# Cardiolipin Biosynthesis CL(14:1(11Z)/15:1(9Z)/16:1(9Z)/27:0) (PW009943)

Organism: Saccharomyces cerevisiae S288C
Source: YMDB

## Proteins
Probable 1-acyl-sn-glycerol-3-phosphate acyltransferase (SLC1, YDL052C, P33333); Glycerol-3-phosphate O-acyltransferase 1 (GPT1, YBL011W, P32784); Glycerol-3-phosphate O-acyltransferase 2 (GPT2, YKR067W, P36148); Lysophospholipid acyltransferase (ALE1, YOR175C, Q08548); CDP-diacylglycerol--glycerol-3-phosphate 3-phosphatidyltransferase (PGS1, YCL004W, P25578); Phosphatidate cytidylyltransferase (CDS1, YBR029C, P38221); Cardiolipin synthase (CRD1, YDL142C, Q07560); Lipase 5 (TGL5, YOR081C, Q12043); Lipase 4 (TGL4, YKR089C, P36165); Phosphatidylglycerophosphatase GEP4, mitochondrial (GEP4, YHR100C, P38812); Taz1p (N1NWI7); Cld1p (N1P9W4); Mitochondrial distribution and morphology protein 35 (MDM35, YKL053C-A, O60200); Mitochondrial distribution and morphology protein 10 (MDM10, YAL010C, P18409); Maintenance of mitochondrial morphology protein 1 (MMM1, YLL006W, P41800); Mitochondrial distribution and morphology protein 34 (MDM34, YGL219C, P53083); Phosphatidate cytidylyltransferase, mitochondrial (TAM41, YGR046W, P53230); Protein UPS1, mitochondrial (UPS1, YLR193C, Q05776); Lysophosphatidic acid:oleoyl-CoA acyltransferase 1 (LOA1, YPR139C, Q06508); Mitochondrial distribution and morphology protein 12 (MDM12, YOL009C, Q92328)

## Metabolites
Coenzyme A; Glycerol 3-phosphate; Pyrophosphate; LPA(16:0/0:0); Cytidine triphosphate; Palmityl-CoA; Dihydroxyacetone phosphate; Cytidine monophosphate; NADPH; NADP; hexadec-2-enoyl-CoA; palmitoyl-CoA; hydron; water; phosphate; PA(16:0/16:1(9Z)); CL(14:1(11Z)/15:1(9Z)/16:1(9Z)/27:0); 1-MLCL(0:0/16:0/16:0/16:0); 2-MLCL(16:0/16:0/16:0/0:0); CDP-DG(14:1(11Z)/15:1(9Z)); CDP-DG(16:1(9Z)/27:0); PA(14:1(11Z)/15:1(9Z)); PGP(16:0/16:0); PG(16:0/16:0); Glycerone phosphate

## Reactions of these enzymes among the pathway's metabolites
1. PA(14:1(11Z)/15:1(9Z)) + Hydrogen Ion + Cytidine triphosphate => Pyrophosphate + CDP-DG(14:1(11Z)/15:1(9Z)); enzyme: Phosphatidate cytidylyltransferase (CDS1), Phosphatidate cytidylyltransferase, mitochondrial (TAM41)
2. CDP-DG(14:1(11Z)/15:1(9Z)) + Glycerol 3-phosphate => PGP(16:0/16:0) + Hydrogen Ion + Cytidine monophosphate; enzyme: CDP-diacylglycerol--glycerol-3-phosphate 3-phosphatidyltransferase (PGS1)
3. PGP(16:0/16:0) + water => phosphate + PG(16:0/16:0); enzyme: Phosphatidylglycerophosphatase GEP4, mitochondrial (GEP4)
4. PG(16:0/16:0) + CDP-DG(16:1(9Z)/27:0) => Cytidine monophosphate + Hydrogen Ion + CL(14:1(11Z)/15:1(9Z)/16:1(9Z)/27:0); enzyme: Cardiolipin synthase (CRD1)
5. CL(14:1(11Z)/15:1(9Z)/16:1(9Z)/27:0) => 1-MLCL(0:0/16:0/16:0/16:0); enzyme: Cld1p (N1P9W4)
6. 2-MLCL(16:0/16:0/16:0/0:0) => CL(14:1(11Z)/15:1(9Z)/16:1(9Z)/27:0); enzyme: Taz1p (N1NWI7)